# Cardiolipin Biosynthesis CL(a-13:0/i-14:0/i-18:0/i-21:0)[rac] (SMP0389579)

Organism: Homo sapiens
Category: Metabolite Pathway / Metabolic

## Summary
Cardiolipin (CL) is an important component of the inner mitochondrial membrane where it constitutes about 20% of the total lipid composition. It is essential for the optimal function of numerous enzymes that are involved in mitochondrial energy metabolism (Wikipedia). Cardiolipin biosynthesis occurs mainly in the mitochondria, but there also exists an alternative synthesis route for CDP-diacylglycerol that takes place in the endoplasmic reticulum. This second route may supplement this pathway. All membrane-localized enzymes are coloured dark green in the image. First, dihydroxyacetone phosphate (or glycerone phosphate) from glycolysis is used by the cytosolic enzyme glycerol-3-phosphate dehydrogenase [NAD(+)] to synthesize sn-glycerol 3-phosphate. Second, the mitochondrial outer membrane enzyme glycerol-3-phosphate acyltransferase esterifies an acyl-group to the sn-1 position of sn-glycerol 3-phosphate to form 1-acyl-sn-glycerol 3-phosphate (lysophosphatidic acid or LPA). Third, the enzyme 1-acyl-sn-glycerol-3-phosphate acyltransferase converts LPA into phosphatidic acid (PA or 1,2-diacyl-sn-glycerol 3-phosphate) by esterifying an acyl-group to the sn-2 position of the glycerol backbone. PA is then transferred to the inner mitochondrial membrane to continue cardiolipin synthesis. Fourth, magnesium-dependent phosphatidate cytidylyltransferase catalyzes the conversion of PA into CDP-diacylglycerol. Fifth, CDP-diacylglycerol--glycerol-3-phosphate 3-phosphatidyltransferase synthesizes phosphatidylglycerophosphate (PGP). Sixth, phosphatidylglycerophosphatase and protein-tyrosine phosphatase dephosphorylates PGP to form phosphatidylglycerol (PG). Last, cardiolipin synthase catalyzes the synthesis of cardiolipin by transferring a phosphatidyl group from a second CDP-diacylglycerol to PG. It requires a divalent metal cation cofactor.

## Reactions among these elements
1. Dihydroxyacetone phosphate + NADH => Glycerol 3-phosphate + NAD; enzyme: Glycerol-3-phosphate dehydrogenase [NAD(+)], cytoplasmic (GPD1)
2. Anteisotridecanoyl-CoA + Glycerol 3-phosphate => Coenzyme A + LysoPA(a-13:0/0:0); enzyme: Glycerol-3-phosphate acyltransferase (GPAM)
3. LysoPA(a-13:0/0:0) + Isotetradecanoyl-CoA => PA(a-13:0/i-14:0) + Coenzyme A; enzyme: 1-Acyl-sn-glycerol-3-phosphate acyltransferase epsilon (AGPAT5)
4. Cytidine triphosphate + PA(a-13:0/i-14:0) => Pyrophosphate + CDP-DG(a-13:0/i-14:0); enzyme: Phosphatidate cytidylyltransferase 2 (CDS2)
5. CDP-DG(a-13:0/i-14:0) + Glycerol 3-phosphate => PGP(a-13:0/i-14:0) + Cytidine monophosphate; enzyme: CDP-diacylglycerol--glycerol-3-phosphate 3-phosphatidyltransferase, mitochondrial (PGS1)

## Proteins
Glycerol-3-phosphate dehydrogenase [NAD(+)], cytoplasmic (GPD1, P21695); 1-Acyl-sn-glycerol-3-phosphate acyltransferase epsilon (AGPAT5, Q9NUQ2); Phosphatidate cytidylyltransferase 2 (CDS2, O95674); CDP-diacylglycerol--glycerol-3-phosphate 3-phosphatidyltransferase, mitochondrial (PGS1, Q32NB8); Phosphatidylglycerophosphatase and protein-tyrosine phosphatase 1 (PTPMT1, Q8WUK0); Cardiolipin synthase (CRLS1, Q9UJA2); Glycerol-3-phosphate acyltransferase

## Genes in the diagram
GPAM

## Metabolites
Anteisotridecanoyl-CoA; CDP-DG(a-13:0/i-14:0); CDP-DG(i-18:0/i-21:0); Coenzyme A; Cytidine monophosphate; Cytidine triphosphate; Dihydroxyacetone phosphate; Glycerol 3-phosphate; Hydrogen Ion; Isotetradecanoyl-CoA; LysoPA(a-13:0/0:0); NAD; NADH; PA(a-13:0/i-14:0); PG(16:0/16:0); PGP(a-13:0/i-14:0); Phosphate; Pyrophosphate; Water

## References
PMID 16678169, PMID 21173190, PMID 22409430, PMID 18238778, PMID 16460752, PMID 24549054, PMID 7772607, PMID 14702039, PMID 17974005